# Integrated stress response (ISR) signaling pathway - Lactococcus lactis subsp. cremoris A76
KEGG pathway llr04156
Organism: Lactococcus lactis subsp. cremoris A76 (Prokaryotes > Bacteria > Bacilli > Lactococcus)
Genes are placed on KEGG's reference pathway by orthology. The organism may not use every step.
Class: Cellular Processes > Cell growth and death

Genes
llh_7855: Chaperone protein DnaK [K04043]
llh_2300: Heat shock protein 60 family chaperone GroEL [K04077; EC 5.6.1.7]
